# Metabolic pathways - Pseudomonas alvandae SWRI17 (part 9 of 10)
KEGG pathway palv01100
Organism: Pseudomonas alvandae SWRI17 (Prokaryotes > Bacteria > other Gammaproteobacteria > Pseudomonas)
The steps and any description are KEGG's general ones. This genome's genes are matched to them by orthology.

[Further reactions]
NAD+ <=> NADP+. NADPH + NAD+ + H+ <=> NADP+ + NADH + H+ (R13176, EC 7.1.1.1). Catalysed by proton-translocating NAD(P)+ transhydrogenase subunit alpha: KSS97_01670, KSS97_01675, KSS97_18140, KSS97_18145; proton-translocating NAD(P)+ transhydrogenase subunit beta: KSS97_01665, KSS97_18135.
dGDP <=> dGTP. dGTP + Pyruvate <=> dGDP + Phosphoenolpyruvate (R01858, EC 2.7.1.40). Catalysed by pyruvate kinase: pyk.
dGDP <=> dGMP. ATP + dGMP <=> ADP + dGDP (R02090, EC 2.7.4.8). Catalysed by guanylate kinase: gmk.
dCDP <=> dCMP. ATP + dCMP <=> ADP + dCDP (R01665, EC 2.7.4.25). Catalysed by CMP/dCMP kinase: cmk.
dCDP <=> dCMP. dCDP + H2O <=> dCMP + Orthophosphate (R01667, EC 3.6.1.12). Catalysed by dCTP diphosphatase: KSS97_25555.
4-Methyl-2-oxopentanoate <=> L-Leucine. L-Leucine + H2O + NAD+ <=> 4-Methyl-2-oxopentanoate + Ammonia + NADH + H+ (R01088, EC 1.4.1.9). Catalysed by leucine dehydrogenase: KSS97_05750.
Links Enzyme N6-(lipoyl)lysine + 4-Methyl-2-oxopentanoate and [Dihydrolipoyllysine-residue (2-methylpropanoyl)transferase] S-(3-methylbutanoyl)dihydrolipoyllysine. 4-Methyl-2-oxopentanoate + Enzyme N6-(lipoyl)lysine <=> [Dihydrolipoyllysine-residue (2-methylpropanoyl)transferase] S-(3-methylbutanoyl)dihydrolipoyllysine + CO2 (R01702, EC 1.2.4.4). Catalysed by 2-oxoisovalerate dehydrogenase E1 component subunit alpha: KSS97_11420; 2-oxoisovalerate dehydrogenase E1 component subunit beta: KSS97_11415.
GDP-mannose <=> GDP-D-mannuronate. GDP-mannose + H2O + 2 NAD+ <=> GDP-D-mannuronate + 2 NADH + 2 H+ (R00880, EC 1.1.1.132). Catalysed by GDP-mannose 6-dehydrogenase: KSS97_06295.
GDP-D-mannuronate <=> (beta-D-Mannuronate)n. GDP-D-mannuronate + (beta-D-Mannuronate)n <=> (beta-D-Mannuronate)n + GDP (R08692, EC 2.4.1.33). Catalysed by mannuronan synthase: alg8 (KSS97_06290); mannuronan synthase: KSS97_06285.
(beta-D-Mannuronate)n <=> (Alginate)n (R08693, EC 5.1.3.37). Catalysed by mannuronan 5-epimerase: algG (KSS97_06270).
(Alginate)n <=> Oligouronide with 4-deoxy-alpha-L-erythro-hex-4-enopyranuronosyl group (R03706, EC 4.2.2.3). Catalysed by poly(beta-D-mannuronate) lyase: KSS97_06260.
L-Alanine <=> D-Alanine (R00401, EC 5.1.1.1). Catalysed by alanine racemase: alr (KSS97_00030).
Formate <=> CO2. Formate + NAD+ <=> H+ + CO2 + NADH (R00519, EC 1.17.1.9). Catalysed by formate dehydrogenase major subunit: fdhF (KSS97_14195); formate dehydrogenase iron-sulfur subunit: KSS97_14190; formate dehydrogenase subunit delta: KSS97_14200; formate dehydrogenase subunit gamma: KSS97_14185.
L-Citrulline <=> L-Arginine. L-Arginine + H2O <=> L-Citrulline + Ammonia (R00552, EC 3.5.3.6). Catalysed by arginine deiminase: arcA (KSS97_22530).
4-Guanidinobutanamide <=> 4-Guanidinobutanoate. 4-Guanidinobutanamide + H2O <=> 4-Guanidinobutanoate + Ammonia (R03180, EC 3.5.1.4). Catalysed by amidase: KSS97_14020, KSS97_15605, KSS97_17030.
4-Guanidinobutanoate <=> 4-Aminobutanoate. 4-Guanidinobutanoate + H2O <=> 4-Aminobutanoate + Urea (R01990, EC 3.5.3.7). Catalysed by guanidinobutyrase: speB (KSS97_21390).
4-Guanidinobutanal <=> 4-Guanidinobutanoate. 4-Guanidinobutanal + NAD+ + H2O <=> 4-Guanidinobutanoate + NADH + H+ (R03177, EC 1.2.1.54). Catalysed by 4-guanidinobutyraldehyde dehydrogenase / NAD-dependent aldehyde dehydrogenase: KSS97_00095, KSS97_16895.
L-Arginine <=> 5-Guanidino-2-oxopentanoate. L-Arginine + Pyruvate <=> 5-Guanidino-2-oxopentanoate + L-Alanine (R08197, EC 2.6.1.84). Catalysed by arginine:pyruvate transaminase: KSS97_11295.
L-Arginine <=> Octopine. Octopine + H2O + Acceptor <=> L-Arginine + Pyruvate + Reduced acceptor (R12707). Catalysed by octopine oxidase subunit A: KSS97_15825; octopine oxidase subunit B: KSS97_15835.
Indole <=> L-Tryptophan. L-Serine + Indole <=> L-Tryptophan + H2O (R00674, EC 4.2.1.20). Catalysed by tryptophan synthase alpha chain: trpA; tryptophan synthase beta chain: trpB.
3-Dehydroshikimate <=> Shikimate. Shikimate + NAD+ <=> 3-Dehydroshikimate + NADH + H+ (R06847, EC 1.1.1.24). Catalysed by quinate/shikimate dehydrogenase (NAD+): KSS97_25135.
Pyridoxal phosphate <=> Pyridoxamine phosphate. Pyridoxamine phosphate + H2O + Oxygen <=> Pyridoxal phosphate + Ammonia + Hydrogen peroxide (R00277, EC 1.4.3.5). Catalysed by pyridoxamine 5'-phosphate oxidase: pdxH.
Pyridoxamine phosphate <=> Pyridoxamine. ATP + Pyridoxamine <=> ADP + Pyridoxamine phosphate (R02493, EC 2.7.1.35). Catalysed by pyridoxine kinase: pdxY.
D-Gluconic acid <=> D-Glucono-1,5-lactone. D-Glucono-1,5-lactone + H2O <=> D-Gluconic acid (R01519, EC 3.1.1.17). Catalysed by gluconolactonase: KSS97_18725.
D-Glucono-1,5-lactone <=> beta-D-Glucose. beta-D-Glucose + NAD+ <=> D-Glucono-1,5-lactone + NADH + H+ (R01520, EC 1.1.1.47). Catalysed by glucose 1-dehydrogenase: KSS97_09685.
D-Glucono-1,5-lactone <=> beta-D-Glucose. beta-D-Glucose + NADP+ <=> D-Glucono-1,5-lactone + NADPH + H+ (R01521, EC 1.1.1.47). Catalysed by glucose 1-dehydrogenase: KSS97_09685.
D-Glucono-1,5-lactone <=> D-Glucose. D-Glucose + Ubiquinone <=> D-Glucono-1,5-lactone + Ubiquinol (R06620, EC 1.1.5.2). Catalysed by quinoprotein glucose dehydrogenase: KSS97_06575.
D-Gluconic acid <=> 6-Phospho-D-gluconate. ATP + D-Gluconic acid <=> ADP + 6-Phospho-D-gluconate (R01737, EC 2.7.1.12). Catalysed by gluconokinase: KSS97_22330.
O-Phospho-L-serine <=> L-Cysteine. O-Phospho-L-serine + Hydrogen sulfide <=> L-Cysteine + Orthophosphate (R07274, EC 2.5.1.47). Catalysed by cysteine synthase: cysK, KSS97_22635.
Tryptamine <=> Indole-3-acetaldehyde. Tryptamine + H2O + Oxygen <=> Indole-3-acetaldehyde + Ammonia + Hydrogen peroxide (R02173, EC 1.4.3.4). Catalysed by monoamine oxidase: KSS97_27155.
3-Hydroxy-9,10-secoandrosta-1,3,5(10)-triene-9,17-dione <=> 3,4-Dihydroxy-9,10-secoandrosta-1,3,5(10)-triene-9,17-dione. 3-Hydroxy-9,10-secoandrosta-1,3,5(10)-triene-9,17-dione + Reduced FMN + Oxygen <=> 3,4-Dihydroxy-9,10-secoandrosta-1,3,5(10)-triene-9,17-dione + FMN + H2O (R09819, EC 1.14.14.12). Catalysed by 3-hydroxy-9,10-secoandrosta-1,3,5(10)-triene-9,17-dione monooxygenase reductase component: KSS97_12680.
Thymine <=> Thymidine. Thymidine + Orthophosphate <=> Thymine + 2-Deoxy-D-ribose 1-phosphate (R01570, EC 2.4.2.2). Catalysed by purine/pyrimidine-nucleoside phosphorylase: KSS97_20205.
dTTP <=> dTMP. dTTP + H2O <=> dTMP + Diphosphate (R11323, EC 3.6.1.9, 3.6.1.-). Catalysed by nucleoside triphosphate diphosphatase: mazG; nucleoside triphosphate pyrophosphatase: KSS97_05415.
dTMP <=> Thymine. dTMP + H2O <=> Thymine + 2-Deoxy-D-ribose 1-phosphate (R12956, EC 3.2.2.10). Catalysed by pyrimidine/purine-5'-nucleotide nucleosidase: ppnN.
Thymidine <=> dTMP. dTMP + H2O <=> Thymidine + Orthophosphate (R01569, EC 3.1.3.5). Catalysed by 5'-nucleotidase: KSS97_20455; 5'/3'-nucleotidase: surE.
7,8-Diaminononanoate <=> 8-Amino-7-(carboxyamino)nonanoate. 7,8-Diaminononanoate + CO2 <=> 8-Amino-7-(carboxyamino)nonanoate (R12933, EC 6.3.3.3). Catalysed by dethiobiotin synthetase: bioD.
3-Hydroxypimeloyl-CoA <=> 3-Oxopimeloyl-CoA. 3-Hydroxypimeloyl-CoA + NAD+ <=> 3-Oxopimeloyl-CoA + NADH + H+ (R05305, EC 1.1.1.35). Catalysed by 3-hydroxyacyl-CoA dehydrogenase / enoyl-CoA hydratase / 3-hydroxybutyryl-CoA epimerase: KSS97_09280; 3-hydroxyacyl-CoA dehydrogenase / enoyl-CoA hydratase / 3-hydroxybutyryl-CoA epimerase / enoyl-CoA isomerase: fadB.
3-Oxopimeloyl-CoA <=> Glutaryl-CoA. 3-Oxopimeloyl-CoA + CoA <=> Glutaryl-CoA + Acetyl-CoA (R05586, EC 2.3.1.16). Catalysed by acetyl-CoA acyltransferase: fadA, KSS97_20850.
Biotin <=> Biotinyl-5'-AMP. ATP + Biotin <=> Diphosphate + Biotinyl-5'-AMP (R01074, EC 6.3.4.15). Catalysed by BirA family transcriptional regulator, biotin operon repressor / biotin---[acetyl-CoA-carboxylase] ligase: birA (KSS97_26220).
Biotinyl-5'-AMP <=> Holo-[carboxylase]. Biotinyl-5'-AMP + Apo-[carboxylase] <=> AMP + Holo-[carboxylase] (R05145, EC 6.3.4.15). Catalysed by BirA family transcriptional regulator, biotin operon repressor / biotin---[acetyl-CoA-carboxylase] ligase: birA.
(S)-Allantoin <=> (R)(-)-Allantoin (R03925, EC 5.1.99.3). Catalysed by allantoin racemase: KSS97_09445.
(S)-Ureidoglycolate <=> Urea. (S)-Ureidoglycolate <=> Glyoxylate + Urea (R00776, EC 4.3.2.3). Catalysed by ureidoglycolate lyase: KSS97_08360.
Urea <=> Urea-1-carboxylate. ATP + Urea + HCO3- <=> ADP + Orthophosphate + Urea-1-carboxylate (R00774, EC 6.3.4.6). Catalysed by urea/guanidine carboxylase: uca (KSS97_21940).
Urea-1-carboxylate <=> CO2. Urea-1-carboxylate + H2O <=> 2 CO2 + 2 Ammonia (R00005, EC 3.5.1.54). Catalysed by allophanate hydrolase: atzF (KSS97_21945).
Urea <=> HCO3-. Urea + 2 H2O <=> HCO3- + 2 Ammonia (R13420, EC 3.5.1.5). Catalysed by urease subunit alpha: ureC (KSS97_04105); urease subunit beta: KSS97_04110; urease subunit gamma: ureA (KSS97_04125).
HCO3- <=> CO2. HCO3- + H+ <=> CO2 + H2O (R10092, EC 4.2.1.1). Catalysed by carbonic anhydrase: KSS97_01450, can (KSS97_24465).
alpha-Maltose 1-phosphate <=> Amylose. alpha-Maltose 1-phosphate + Amylose(n) <=> Orthophosphate + Amylose(n+2) (R09994, EC 2.4.99.16). Catalysed by starch synthase (maltosyl-transferring): KSS97_10945.
Starch <=> Dextrin. Starch <=> Dextrin + Maltose (R02112, EC 3.2.1.1). Catalysed by maltose alpha-D-glucosyltransferase / alpha-amylase: treS (KSS97_10950), KSS97_15755.
Maltodextrin <=> Maltose. Maltodextrin + H2O <=> Maltose (R11262, EC 3.2.1.1). Catalysed by maltose alpha-D-glucosyltransferase / alpha-amylase: treS, KSS97_15755.
Maltose <=> D-Glucose. Maltose + H2O <=> 2 D-Glucose (R00028, EC 3.2.1.20). Catalysed by alpha-glucosidase: KSS97_15760, KSS97_25945.
Maltose <=> alpha,alpha-Trehalose (R01557, EC 5.4.99.16). Catalysed by maltose alpha-D-glucosyltransferase / alpha-amylase: treS, KSS97_15755.
Maltose <=> D-Glucose. Amylose + n D-Glucose <=> n Maltose (R05196, EC 2.4.1.25). Catalysed by 4-alpha-glucanotransferase: malQ.
S-Adenosyl-L-homocysteine <=> S-Inosyl-L-homocysteine. S-Adenosyl-L-homocysteine + H2O <=> S-Inosyl-L-homocysteine + Ammonia (R00193, EC 3.5.4.28). Catalysed by 5-methylthioadenosine/S-adenosylhomocysteine deaminase: KSS97_20770.
Tetrahydrobiopterin <=> 4a-Hydroxytetrahydrobiopterin. L-Phenylalanine + Tetrahydrobiopterin + Oxygen <=> L-Tyrosine + 4a-Hydroxytetrahydrobiopterin (R07211, EC 1.14.16.1). Catalysed by phenylalanine-4-hydroxylase: phhA.
4a-Hydroxytetrahydrobiopterin <=> Dihydrobiopterin. 4a-Hydroxytetrahydrobiopterin <=> Dihydrobiopterin + H2O (R04734, EC 4.2.1.96). Catalysed by 4a-hydroxytetrahydrobiopterin dehydratase: KSS97_21275.
Tetrahydrobiopterin <=> 7,8-Dihydrobiopterin. Tetrahydrobiopterin + NADP+ <=> 7,8-Dihydrobiopterin + NADPH + H+ (R11765, EC 1.5.1.3). Catalysed by dihydrofolate reductase: KSS97_27525.
O-Acetyl-L-serine <=> S-Sulfo-L-cysteine. O-Acetyl-L-serine + Thiosulfate <=> S-Sulfo-L-cysteine + Acetate (R03132, EC 2.5.1.144). Catalysed by S-sulfo-L-cysteine synthase (O-acetyl-L-serine-dependent): cysM (KSS97_07975).
Naringenin <=> Naringenin 7-O-beta-D-glucoside. Naringenin 7-O-beta-D-glucoside + H2O <=> Naringenin + beta-D-Glucose (R13081, EC 3.2.1.21). Catalysed by beta-glucosidase: bglX.
Tyramine <=> 4-Hydroxyphenylacetaldehyde. Tyramine + H2O + Oxygen <=> 4-Hydroxyphenylacetaldehyde + Ammonia + Hydrogen peroxide (R02382, EC 1.4.3.4). Catalysed by monoamine oxidase: KSS97_27155.
(S)-4-Hydroxymandelonitrile <=> Dhurrin. Dhurrin + H2O <=> (S)-4-Hydroxymandelonitrile + beta-D-Glucose (R10035, EC 3.2.1.21). Catalysed by beta-glucosidase: bglX.
Reduced FMN <=> FMN. Reduced FMN + NADP+ <=> FMN + NADPH + H+ (R05706, EC 1.5.1.38). Catalysed by FMN reductase: ssuE.
Reduced FMN <=> Dimethylbenzimidazole. Reduced FMN + Oxygen <=> Dimethylbenzimidazole + D-Erythrose 4-phosphate + H2O (R09083, EC 1.13.11.79). Catalysed by 5,6-dimethylbenzimidazole synthase: bluB (KSS97_08065).
Reduced FMN <=> Prenylated FMNH2. Dimethylallyl phosphate + Reduced FMN <=> Prenylated FMNH2 + Orthophosphate (R11225, EC 2.5.1.129). Catalysed by flavin prenyltransferase: ubiX.
Formaldehyde <=> Formate. Formaldehyde + NAD+ + H2O <=> Formate + NADH + H+ (R00604, EC 1.2.1.46). Catalysed by glutathione-independent formaldehyde dehydrogenase: fdhA (KSS97_26765).
S-(Hydroxymethyl)glutathione <=> S-Formylglutathione. S-(Hydroxymethyl)glutathione + NAD+ <=> S-Formylglutathione + NADH + H+ (R06983, EC 1.1.1.284). Catalysed by S-(hydroxymethyl)glutathione dehydrogenase / alcohol dehydrogenase: KSS97_23160.
S-Formylglutathione <=> Formate. S-Formylglutathione + H2O <=> Formate + Glutathione (R00527, EC 3.1.2.12). Catalysed by S-formylglutathione hydrolase: fghA (KSS97_23155).
D-Galacturonate <=> D-Galactaro-1,5-lactone. D-Galacturonate + NAD+ <=> D-Galactaro-1,5-lactone + NADH + H+ (R10841, EC 1.1.1.203). Catalysed by uronate dehydrogenase: KSS97_11465.
Molybdoenzyme molybdenum cofactor <=> Guanylyl molybdenum cofactor. Molybdoenzyme molybdenum cofactor + GTP <=> Guanylyl molybdenum cofactor + Diphosphate (R11581, EC 2.7.7.77). Catalysed by molybdenum cofactor guanylyltransferase: mobA (KSS97_20255).
Molybdoenzyme molybdenum cofactor <=> Cytidylyl molybdenum cofactor. Molybdoenzyme molybdenum cofactor + CTP <=> Cytidylyl molybdenum cofactor + Diphosphate (R11582, EC 2.7.7.76). Catalysed by molybdenum cofactor cytidylyltransferase: KSS97_08990.
Dopamine <=> 3,4-Dihydroxyphenylacetaldehyde. Dopamine + H2O + Oxygen <=> 3,4-Dihydroxyphenylacetaldehyde + Ammonia + Hydrogen peroxide (R04300, EC 1.4.3.4). Catalysed by monoamine oxidase: KSS97_27155.
3-Methoxytyramine <=> 3-Methoxy-4-hydroxyphenylacetaldehyde. 3-Methoxytyramine + H2O + Oxygen <=> 3-Methoxy-4-hydroxyphenylacetaldehyde + Hydrogen peroxide + Ammonia (R04890, EC 1.4.3.4). Catalysed by monoamine oxidase: KSS97_27155.
5-Oxoproline <=> L-Glutamate. ATP + 5-Oxoproline + 2 H2O <=> ADP + Orthophosphate + L-Glutamate (R00251, EC 3.5.2.9). Catalysed by 5-oxoprolinase (ATP-hydrolysing) subunit A: KSS97_18175, KSS97_21610; 5-oxoprolinase (ATP-hydrolysing) subunit B: pxpB (KSS97_21605); 5-oxoprolinase (ATP-hydrolysing) subunit C: KSS97_21600.
Propanoate <=> Propanoyl-CoA. ATP + Propanoate + CoA <=> AMP + Diphosphate + Propanoyl-CoA (R00925, EC 6.2.1.1). Catalysed by acetyl-CoA synthetase: acs, KSS97_14815.
myo-Inositol 4-phosphate <=> myo-Inositol. myo-Inositol 4-phosphate + H2O <=> myo-Inositol + Orthophosphate (R01186, EC 3.1.3.25). Catalysed by myo-inositol-1(or 4)-monophosphatase: KSS97_23880.
Agmatine <=> N-Carbamoylputrescine. Agmatine + H2O <=> N-Carbamoylputrescine + Ammonia (R01416, EC 3.5.3.12). Catalysed by agmatine deiminase: aguA (KSS97_02510).
N-Carbamoylputrescine <=> Putrescine. N-Carbamoylputrescine + H2O <=> Putrescine + CO2 + Ammonia (R01152, EC 3.5.1.53). Catalysed by N-carbamoylputrescine amidase: aguB (KSS97_02505), KSS97_05985.
4-Aminobutyraldehyde <=> 4-Aminobutanoate. 4-Aminobutyraldehyde + NADP+ + H2O <=> 4-Aminobutanoate + NADPH + H+ (R01986, EC 1.2.1.3). Catalysed by aldehyde dehydrogenase (NAD+): KSS97_16760, KSS97_18565.
4-Aminobutyraldehyde <=> 4-Aminobutanoate. 4-Aminobutyraldehyde + NAD+ + H2O <=> 4-Aminobutanoate + NADH + H+ (R02549, EC 1.2.1.19, 1.2.1.3, 1.2.1.-). Catalysed by aldehyde dehydrogenase (NAD+): KSS97_16760, KSS97_18565; aminobutyraldehyde dehydrogenase: KSS97_18000, KSS97_23555, KSS97_23580; 4-guanidinobutyraldehyde dehydrogenase / NAD-dependent aldehyde dehydrogenase: KSS97_00095, KSS97_16895.
Putrescine <=> 4-Aminobutyraldehyde. Putrescine + Pyruvate <=> 4-Aminobutyraldehyde + L-Alanine (R08714, EC 2.6.1.113). Catalysed by putrescine---pyruvate transaminase: KSS97_27775.
L-Noradrenaline <=> 3,4-Dihydroxymandelaldehyde. L-Noradrenaline + H2O + Oxygen <=> 3,4-Dihydroxymandelaldehyde + Ammonia + Hydrogen peroxide (R02532, EC 1.4.3.4). Catalysed by monoamine oxidase: KSS97_27155.
3,4-Dihydroxymandelaldehyde <=> L-Adrenaline. L-Adrenaline + H2O + Oxygen <=> 3,4-Dihydroxymandelaldehyde + Methylamine + Hydrogen peroxide (R02919, EC 1.4.3.4). Catalysed by monoamine oxidase: KSS97_27155.
L-Metanephrine <=> 3-Methoxy-4-hydroxyphenylglycolaldehyde. L-Metanephrine + H2O + Oxygen <=> 3-Methoxy-4-hydroxyphenylglycolaldehyde + Hydrogen peroxide + Methylamine (R04894, EC 1.4.3.4). Catalysed by monoamine oxidase: KSS97_27155.
3,4-Dihydroxymandelaldehyde <=> 3,4-Dihydroxyphenylethyleneglycol. 3,4-Dihydroxyphenylethyleneglycol + NAD+ <=> 3,4-Dihydroxymandelaldehyde + NADH + H+ (R04880, EC 1.1.1.1). Catalysed by S-(hydroxymethyl)glutathione dehydrogenase / alcohol dehydrogenase: KSS97_23160; alcohol dehydrogenase: yiaY (KSS97_22045).
L-Normetanephrine <=> 3-Methoxy-4-hydroxyphenylglycolaldehyde. L-Normetanephrine + H2O + Oxygen <=> 3-Methoxy-4-hydroxyphenylglycolaldehyde + Ammonia + Hydrogen peroxide (R04893, EC 1.4.3.4). Catalysed by monoamine oxidase: KSS97_27155.
Creatinine <=> N-Methylhydantoin. Creatinine + H2O <=> N-Methylhydantoin + Ammonia (R02922, EC 3.5.4.21). Catalysed by cytosine/creatinine deaminase: codA.
L-Glutamate 5-semialdehyde <=> L-Glutamate. L-Glutamate 5-semialdehyde + NAD+ + H2O <=> L-Glutamate + NADH + H+ (R00245, EC 1.2.1.88). Catalysed by 1-pyrroline-5-carboxylate dehydrogenase: KSS97_18020; RHH-type transcriptional regulator, proline utilization regulon repressor / proline dehydrogenase / delta 1-pyrroline-5-carboxylate dehydrogenase: putA.
3'-Phosphoadenylyl sulfate <=> Adenylyl sulfate. 3'-Phosphoadenylyl sulfate + H2O <=> Adenylyl sulfate + Orthophosphate (R00508, EC 3.1.3.7). Catalysed by 3'(2'), 5'-bisphosphate nucleotidase: cysQ (KSS97_02460).
Galactitol <=> D-Tagatose. Galactitol + NAD+ <=> D-Tagatose + NADH + H+ (R02928, EC 1.1.1.16). Catalysed by galactitol 2-dehydrogenase / sorbitol dehydrogenase: KSS97_15230.
D-Galactose <=> D-Galactono-1,4-lactone. D-Galactose + NAD+ <=> D-Galactono-1,4-lactone + NADH + H+ (R01094, EC 1.1.1.48). Catalysed by D-galactose 1-dehydrogenase: KSS97_16260.
D-Galactose <=> D-Galactono-1,4-lactone. D-Galactose + NADP+ <=> D-Galactono-1,4-lactone + NADPH + H+ (R01097, EC 1.1.1.48). Catalysed by D-galactose 1-dehydrogenase: KSS97_16260.
Raffinose <=> Melibiose. Raffinose + H2O <=> Melibiose + D-Fructose (R02410, EC 3.2.1.26). Catalysed by beta-fructofuranosidase: KSS97_16700.
Stachyose <=> D-Gal alpha 1->6D-Gal alpha 1->6D-Glucose. Stachyose + H2O <=> D-Gal alpha 1->6D-Gal alpha 1->6D-Glucose + D-Fructose (R03635, EC 3.2.1.26). Catalysed by beta-fructofuranosidase: KSS97_16700.
sn-Glycerol 3-phosphate <=> Glycerone phosphate. sn-Glycerol 3-phosphate + NAD+ <=> Glycerone phosphate + NADH + H+ (R00842, EC 1.1.1.94). Catalysed by glycerol-3-phosphate dehydrogenase (NAD(P)+): KSS97_08715.
sn-Glycerol 3-phosphate <=> Glycerone phosphate. sn-Glycerol 3-phosphate + NADP+ <=> Glycerone phosphate + NADPH + H+ (R00844, EC 1.1.1.94). Catalysed by glycerol-3-phosphate dehydrogenase (NAD(P)+): KSS97_08715.
sn-Glycerol 3-phosphate <=> Glycerol. ATP + Glycerol <=> ADP + sn-Glycerol 3-phosphate (R00847, EC 2.7.1.30). Catalysed by glycerol kinase: glpK (KSS97_07240).
sn-Glycerol 3-phosphate <=> Glycerone phosphate. sn-Glycerol 3-phosphate + FAD <=> Glycerone phosphate + FADH2 (R00848, EC 1.1.5.3). Catalysed by glycerol-3-phosphate dehydrogenase: glpD (KSS97_07230).
sn-Glycerol 3-phosphate <=> 1-Acyl-sn-glycerol 3-phosphate. Acyl phosphate + sn-Glycerol 3-phosphate <=> 1-Acyl-sn-glycerol 3-phosphate + Orthophosphate (R12241, EC 2.3.1.275). Catalysed by acyl phosphate:glycerol-3-phosphate acyltransferase: plsY (KSS97_26475).
1,2-Diacyl-sn-glycerol <=> Phosphatidate. ATP + 1,2-Diacyl-sn-glycerol <=> ADP + Phosphatidate (R02240, EC 2.7.1.107). Catalysed by diacylglycerol kinase (ATP): KSS97_22885.
N-Acetyl-D-glucosamine 6-phosphate <=> D-Glucosamine 6-phosphate. N-Acetyl-D-glucosamine 6-phosphate + H2O <=> D-Glucosamine 6-phosphate + Acetate (R02059, EC 3.5.1.25). Catalysed by N-acetylglucosamine-6-phosphate deacetylase: nagA (KSS97_06525).
3-(Methylthio)propanoate <=> 1,2-Dihydroxy-5-(methylthio)pent-1-en-3-one. 1,2-Dihydroxy-5-(methylthio)pent-1-en-3-one + Oxygen <=> 3-(Methylthio)propanoate + Formate + CO (R07363, EC 1.13.11.53). Catalysed by 1,2-dihydroxy-3-keto-5-methylthiopentene dioxygenase: KSS97_08460.
1-Aminocyclopropane-1-carboxylate <=> 2-Oxobutanoate. 1-Aminocyclopropane-1-carboxylate + H2O <=> 2-Oxobutanoate + Ammonia (R00997, EC 3.5.99.7). Catalysed by 1-aminocyclopropane-1-carboxylate deaminase: KSS97_10580.
Phytic acid <=> D-myo-Inositol 1,2,4,5,6-pentakisphosphate. Phytic acid + H2O <=> D-myo-Inositol 1,2,4,5,6-pentakisphosphate + Orthophosphate (R03371, EC 3.1.3.8). Catalysed by 3-phytase: KSS97_15710.
Ethanolamine <=> Acetaldehyde. Ethanolamine <=> Acetaldehyde + Ammonia (R00749, EC 4.3.1.7). Catalysed by ethanolamine ammonia-lyase large subunit: KSS97_25515; ethanolamine ammonia-lyase small subunit: eutC (KSS97_25520).
CDP-diacylglycerol <=> Phosphatidylglycerophosphate. CDP-diacylglycerol + sn-Glycerol 3-phosphate <=> CMP + Phosphatidylglycerophosphate (R01801, EC 2.7.8.5). Catalysed by CDP-diacylglycerol---glycerol-3-phosphate 3-phosphatidyltransferase: pgsA (KSS97_18415).
Phosphatidylglycerophosphate <=> Phosphatidylglycerol. Phosphatidylglycerophosphate + H2O <=> Phosphatidylglycerol + Orthophosphate (R02029, EC 3.1.3.27). Catalysed by phosphatidylglycerophosphatase A: KSS97_25800.
Cardiolipin <=> Phosphatidylglycerol. 2 Phosphatidylglycerol <=> Cardiolipin + Glycerol (R07390, EC 2.7.8.-). Catalysed by cardiolipin synthase A/B: cls (KSS97_00715), clsB (KSS97_25915).
Cardiolipin <=> Phosphatidylglycerol. Phosphatidylglycerol + Phosphatidylethanolamine <=> Cardiolipin + Ethanolamine (R11062, EC 2.7.8.-). Catalysed by cardiolipin synthase C: KSS97_00085.
D-Glucose 6-phosphate <=> D-Glucose. ATP + D-Glucose <=> ADP + D-Glucose 6-phosphate (R00299, EC 2.7.1.2). Catalysed by glucokinase: KSS97_22480.
D-Glucose 6-phosphate <=> D-Fructose 6-phosphate (R00771, EC 5.3.1.9). Catalysed by glucose-6-phosphate isomerase: pgi.
Glutathione <=> Cys-Gly. Glutathione + H2O <=> Cys-Gly + L-Glutamate (R00494, EC 3.4.19.13). Catalysed by gamma-glutamyltranspeptidase / glutathione hydrolase: ggt (KSS97_18755), ggt (KSS97_24430).
Cys-Gly <=> Glycine + L-Cysteine. Cys-Gly + H2O <=> L-Cysteine + Glycine (R00899, EC 3.4.11.1, 3.4.11.2). Catalysed by leucyl aminopeptidase: KSS97_06450; aminopeptidase N: pepN (KSS97_12430).
Glutathione <=> (5-L-Glutamyl)-L-amino acid. Glutathione + L-Amino acid <=> Cys-Gly + (5-L-Glutamyl)-L-amino acid (R01262, EC 2.3.2.2). Catalysed by gamma-glutamyltranspeptidase / glutathione hydrolase: ggt.
Glutathione <=> R-S-Glutathione. RX + Glutathione <=> Halide + R-S-Glutathione (R03522, EC 2.5.1.18). Catalysed by glutathione S-transferase: KSS97_00760, KSS97_08910, KSS97_09155, KSS97_12500, gstA (KSS97_16410), KSS97_28180.
R-S-Glutathione <=> R-S-Cysteinylglycine. R-S-Glutathione + H2O <=> R-S-Cysteinylglycine + L-Glutamate (R03916, EC 2.3.2.2). Catalysed by gamma-glutamyltranspeptidase / glutathione hydrolase: ggt.
R-S-Cysteinylglycine <=> S-Substituted L-cysteine. R-S-Cysteinylglycine + H2O <=> S-Substituted L-cysteine + Glycine (R04951, EC 3.4.11.1, 3.4.11.2). Catalysed by leucyl aminopeptidase: KSS97_06450; aminopeptidase N: pepN.
Glutathione disulfide <=> Glutathione. 2 Glutathione + NADP+ <=> Glutathione disulfide + NADPH + H+ (R00115, EC 1.8.1.7). Catalysed by glutathione reductase (NADPH): gorA (KSS97_11810).
Glutathione <=> 5-Oxoproline + Cys-Gly. Glutathione <=> Cys-Gly + 5-Oxoproline (R11861, EC 4.3.2.7). Catalysed by glutathione-specific gamma-glutamylcyclotransferase: KSS97_28000.
Glutathione disulfide <=> Glutathione. Hydrogen peroxide + 2 Glutathione <=> Glutathione disulfide + 2 H2O (R00274, EC 1.11.1.9). Catalysed by glutathione peroxidase: KSS97_05605, KSS97_08115, KSS97_20345.
Nitroalkane <=> Nitrite. Ethylnitronate + Oxygen + Reduced FMN <=> Acetaldehyde + Nitrite + FMN + H2O (R00025, EC 1.13.12.16). Catalysed by nitronate monooxygenase: KSS97_11750, KSS97_26280.
Peptide <=> L-Proline. Peptide + H2O <=> L-Proline + Peptide (R00135, EC 3.4.11.5). Catalysed by proline iminopeptidase: pip (KSS97_02975).
(R)-Malate <=> Pyruvate. (R)-Malate + NAD+ <=> Pyruvate + CO2 + NADH + H+ (R00215, EC 1.1.1.83). Catalysed by tartrate dehydrogenase/decarboxylase / D-malate dehydrogenase: KSS97_15890, KSS97_17965.
4-Hydroxy-2-oxoglutarate <=> Glyoxylate. 4-Hydroxy-2-oxoglutarate <=> Pyruvate + Glyoxylate (R00470, EC 4.1.3.42). Catalysed by 2-dehydro-3-deoxyphosphogluconate aldolase / (4S)-4-hydroxy-2-oxoglutarate aldolase: KSS97_22415.
L-Asparagine <=> L-Aspartate. L-Asparagine + H2O <=> L-Aspartate + Ammonia (R00485, EC 3.5.1.1). Catalysed by L-asparaginase: KSS97_00535, KSS97_05975.
Nitrile <=> Ammonia. Nitrile + 2 H2O <=> Carboxylate + Ammonia (R00540, EC 3.5.5.1). Catalysed by nitrilase: KSS97_13350.
L-Asparagine <=> L-Aspartate. ATP + L-Aspartate + L-Glutamine + H2O <=> AMP + Diphosphate + L-Asparagine + L-Glutamate (R00578, EC 6.3.5.4). Catalysed by asparagine synthase (glutamine-hydrolysing): KSS97_20865.
ITP <=> IMP. ITP + H2O <=> IMP + Diphosphate (R00720, EC 3.6.1.66). Catalysed by XTP/dITP diphosphohydrolase: rdgB; nucleoside triphosphate diphosphatase: mazG.
ITP <=> IDP. ATP + IDP <=> ADP + ITP (R00722, EC 2.7.4.6). Catalysed by nucleoside-diphosphate kinase: ndk.
Ethanol <=> Acetaldehyde. Ethanol + NADP+ <=> Acetaldehyde + NADPH + H+ (R00746, EC 1.1.1.2). Catalysed by alcohol dehydrogenase (NADP+): KSS97_09185.
Ethanol <=> Acetaldehyde. Ethanol + NAD+ <=> Acetaldehyde + NADH + H+ (R00754, EC 1.1.1.1). Catalysed by S-(hydroxymethyl)glutathione dehydrogenase / alcohol dehydrogenase: KSS97_23160; alcohol dehydrogenase: yiaY.
Mannitol <=> D-Fructose. Mannitol + NAD+ <=> D-Fructose + NADH + H+ (R00868, EC 1.1.1.67). Catalysed by mannitol 2-dehydrogenase: KSS97_13555.
D-Sorbitol <=> D-Fructose. D-Sorbitol + NAD+ <=> D-Fructose + NADH + H+ (R00875, EC 1.1.1.-). Catalysed by galactitol 2-dehydrogenase / sorbitol dehydrogenase: KSS97_15230.
D-Ribose <=> D-Ribose 5-phosphate. ATP + D-Ribose <=> ADP + D-Ribose 5-phosphate (R01051, EC 2.7.1.15). Catalysed by ribokinase: rbsK (KSS97_19330).
ADP-ribose <=> D-Ribose 5-phosphate. ADP-ribose + H2O <=> AMP + D-Ribose 5-phosphate (R01054, EC 3.6.1.13, 3.6.1.-). Catalysed by ADP-ribose diphosphatase: KSS97_03685; ADP compounds hydrolase: nudE (KSS97_02455).
2-Oxosuccinamate <=> Oxaloacetate. 2-Oxosuccinamate + H2O <=> Oxaloacetate + Ammonia (R00348, EC 3.5.1.3). Catalysed by omega-amidase: KSS97_23775.
Acyl-[acyl-carrier protein] <=> trans-2,3-Dehydroacyl-[acyl-carrier protein]. Acyl-[acyl-carrier protein] + NADP+ <=> trans-2,3-Dehydroacyl-[acyl-carrier protein] + NADPH + H+ (R01404, EC 1.3.1.10). Catalysed by enoyl-[acyl-carrier protein] reductase I: KSS97_12320.
5-Methylcytosine <=> Thymine. 5-Methylcytosine + H2O <=> Thymine + Ammonia (R01411, EC 3.5.4.1). Catalysed by cytosine/creatinine deaminase: codA.
D-Xylonate <=> 2-Dehydro-3-deoxy-D-xylonate. D-Xylonate <=> 2-Dehydro-3-deoxy-D-xylonate + H2O (R02429, EC 4.2.1.82). Catalysed by xylonate dehydratase: KSS97_16860.
D-Xylose <=> D-Xylulose (R01432, EC 5.3.1.5). Catalysed by xylose isomerase: xylA.
Cob(I)alamin <=> Cobamide coenzyme. ATP + Cob(I)alamin <=> Triphosphate + Cobamide coenzyme (R01492, EC 2.5.1.17). Catalysed by cob(I)alamin adenosyltransferase: KSS97_06975; cob(I)alamin adenosyltransferase: cobO.
2-Amino-2-deoxy-D-gluconate <=> 2-Dehydro-3-deoxy-D-gluconate. 2-Amino-2-deoxy-D-gluconate <=> 2-Dehydro-3-deoxy-D-gluconate + Ammonia (R01544, EC 4.3.1.9). Catalysed by glucosaminate ammonia-lyase: trxB (KSS97_05625).
Deoxycytidine <=> dCMP. dCMP + H2O <=> Deoxycytidine + Orthophosphate (R01664, EC 3.1.3.5). Catalysed by 5'-nucleotidase: KSS97_20455; 5'/3'-nucleotidase: surE.
Pyridoxal <=> Pyridoxine. Pyridoxine + NADP+ <=> Pyridoxal + NADPH + H+ (R01708, EC 1.1.1.65). Catalysed by pyridoxine 4-dehydrogenase: KSS97_18630.
Pyridoxal <=> Pyridoxamine. Pyridoxamine + H2O + Oxygen <=> Pyridoxal + Ammonia + Hydrogen peroxide (R01710, EC 1.4.3.5). Catalysed by pyridoxamine 5'-phosphate oxidase: pdxH.
Pyridoxal <=> Pyridoxine. Pyridoxine + Oxygen <=> Pyridoxal + Hydrogen peroxide (R01711, EC 1.4.3.5). Catalysed by pyridoxamine 5'-phosphate oxidase: pdxH.
